D-Glutamine and D-glutamate metabolism in an organism or community that the file does not name
Subsystem of PS_utrecht_gapfilled_RCH2-fructose (NJPBioInfoProjects/bf768_final_project_psimiae_database), a genome-scale metabolic model of an organism or community that the file does not name. It holds 3 reactions.
The model file names no subsystems; reactions are grouped by the subsystem or pathway that their identifiers have in BiGG, VMH, KEGG or MetaCyc, so a group may be only a fragment of its pathway.

1. glutamate racemase (rxn00193_c0), EC 5.1.1.3
   L-Glutamate → D-Glutamate  (cytosol)

2. UDP-N-acetylmuramoyl-L-alanine:D-glutamate ligase(ADP-forming) (rxn02008_c0), EC 6.3.2.9
   UDP-N-acetylmuramoyl-L-alanine + D-Glutamate + ATP → Phosphate + ADP + H+ + UDP-N-acetylmuramoyl-L-alanyl-D-glutamate  (cytosol)

3. UDP-N-acetylmuramate:L-alanine ligase (ADP-forming) (rxn02286_c0), EC 6.3.2.8
   ATP + L-Alanine + UDP-MurNAc → ADP + UDP-N-acetylmuramoyl-L-alanine + Phosphate + H+  (cytosol)